coumarin biosynthesis (via 2-coumarate) in an organism or community that the file does not name
Subsystem of Mada85 (Talon-Jost/SynCom), a genome-scale metabolic model of an organism or community that the file does not name. It holds 15 reactions and 1 gene.

1. cellobiose glucohydrolase (rxn00020_c0), EC 3.2.1.21
   H2O + CELB → 2 beta-D-Glucose  (cytosol)
   Genes: gnl_DSMZ_unitig_0_quiver_consensus_1504673_1503336

2. cellobiose glucohydrolase (rxn00222_c0), EC 3.2.1.21
   H2O + CELB → 2 D-Glucose  (cytosol)
   Genes: gnl_DSMZ_unitig_0_quiver_consensus_1504673_1503336

3. beta-glucosidase (methyl-alpha-D-glucoside) (rxn09978_c0), EC 3.2.1.21
   H2O + alpha-Methyl-D-glucoside ⇌ D-Glucose + Methanol  (cytosol)
   Genes: gnl_DSMZ_unitig_0_quiver_consensus_1504673_1503336

4. beta-glucosidase (rxn09979_c0), EC 3.2.1.21
   H2O + beta-Methylglucoside ⇌ D-Glucose + Methanol  (cytosol)
   Genes: gnl_DSMZ_unitig_0_quiver_consensus_1504673_1503336

5. beta-D-Glucosyl-2-coumarinate glucohydrolase (rxn03402_c0), EC 3.2.1.21
   H2O + beta-D-Glucosyl-2-coumarinate → D-Glucose + 2-Coumarinate  (cytosol)
   Genes: gnl_DSMZ_unitig_0_quiver_consensus_1504673_1503336

6. D-Glucoside glucohydrolase (rxn06403_c0), EC 3.2.1.21
   H2O + D-Glucoside → D-Glucose + ROH  (cytosol)
   Genes: gnl_DSMZ_unitig_0_quiver_consensus_1504673_1503336

7. Cyanoglycoside glucohydrolase (rxn06823_c0), EC 3.2.1.21
   H2O + Cyanoglycoside → D-Glucose + Cyanohydrin  (cytosol)
   Genes: gnl_DSMZ_unitig_0_quiver_consensus_1504673_1503336

8. cellobiose glucohydrolase (rxn15007_c0), EC 3.2.1.21
   H2O + beta-Cellobiose → 2 beta-D-Glucose  (cytosol)
   Genes: gnl_DSMZ_unitig_0_quiver_consensus_1504673_1503336

9. cellobiose glucohydrolase (rxn15033_c0), EC 3.2.1.21
   H2O + alpha-Cellobiose → 2 ALPHA-D-GLUCOSE  (cytosol)
   Genes: gnl_DSMZ_unitig_0_quiver_consensus_1504673_1503336

10. Cyanoglycoside glucohydrolase (rxn15501_c0), EC 3.2.1.21
   H2O + Cyanoglycoside → beta-D-Glucose + Cyanohydrin  (cytosol)
   Genes: gnl_DSMZ_unitig_0_quiver_consensus_1504673_1503336

11. Cyanoglycoside glucohydrolase (rxn15502_c0), EC 3.2.1.21
   H2O + Cyanoglycoside → Cyanohydrin + ALPHA-D-GLUCOSE  (cytosol)
   Genes: gnl_DSMZ_unitig_0_quiver_consensus_1504673_1503336

12. beta-D-Glucosyl-2-coumarinate glucohydrolase (rxn15505_c0), EC 3.2.1.21
   H2O + beta-D-Glucosyl-2-coumarinate → beta-D-Glucose + 2-Coumarinate  (cytosol)
   Genes: gnl_DSMZ_unitig_0_quiver_consensus_1504673_1503336

13. beta-D-Glucosyl-2-coumarinate glucohydrolase (rxn15506_c0), EC 3.2.1.21
   H2O + beta-D-Glucosyl-2-coumarinate → 2-Coumarinate + ALPHA-D-GLUCOSE  (cytosol)
   Genes: gnl_DSMZ_unitig_0_quiver_consensus_1504673_1503336

14. 1,4-beta-D-Glucan glucohydrolase (rxn15575_c0), EC 3.2.1.21
   H2O + Cellulose → beta-D-Glucose  (cytosol)
   Genes: gnl_DSMZ_unitig_0_quiver_consensus_1504673_1503336

15. Extracellular cellulose degradation (rxn90112_c0), EC 3.2.1.21
   499 H2O + Cellulose-e0 → 500 D-Glucose  (extracellular space)
   Genes: gnl_DSMZ_unitig_0_quiver_consensus_1504673_1503336